The Consensus Genome-Scale Metabolic Model of Yeast (hongzhonglu/digital_cell_course): Tryptophan metabolism
Organism: Saccharomyces cerevisiae S288C
8 reactions and 8 genes.

1. indole-3-pyruvate decarboxylase (r_0567), EC 4.1.1.-, 4.1.1.1, 4.1.1.43, 4.1.1.74
   H+ + indole-3-pyruvate → CO2 + indol-3-ylacetaldehyde  (cytoplasm)
   Genes: PDC6 [YGR087C] or PDC1 [YLR044C] or PDC5 [YLR134W]
   Evidence: PMID 12902239
   KEGG R01974; MetaNetX MNXR100837

2. L-tryptophan:oxygen 2,3-oxidoreductase (decyclizing) (r_0694), EC 1.13.11.52
   L-tryptophan + oxygen → N-formyl-L-kynurenine  (cytoplasm)
   Genes: BNA2 [YJR078W]
   Evidence: PMID 12062417
   KEGG R00678; MetaNetX MNXR104944

3. N-formyl-L-kynurenine amidohydrolase (r_0762), EC 3.5.1.9
   H2O + N-formyl-L-kynurenine → formate + H+ + L-kynurenine  (cytoplasm)
   Genes: BNA7 [YDR428C]
   Evidence: PMID 18205391
   KEGG R01959; MetaNetX MNXR99596

4. kynurenine 3-monooxygenase (r_0671), EC 1.14.13.9
   H+ + L-kynurenine + NADPH + oxygen → 3-hydroxy-L-kynurenine + H2O + NADP(+)  (cytoplasm)
   Genes: BNA4 [YBL098W]
   Evidence: PMID 12062417
   KEGG R01960; MetaNetX MNXR100947

5. 3-hydroxy-L-kynurenine hydrolase (r_0045), EC 3.7.1.3
   3-hydroxy-L-kynurenine + H2O → 3-hydroxyanthranilate + H+ + L-alanine  (cytoplasm)
   Genes: BNA5 [YLR231C]
   KEGG R02668; MetaNetX MNXR100656
   Note: model.S(601,40) curated (PR #222)

6. 3-hydroxyanthranilate 3,4-dioxygenase (r_0058), EC 1.13.11.6
   3-hydroxyanthranilate + oxygen → 2-amino-3-carboxymuconate-6-semialdehyde  (cytoplasm)
   Genes: BNA1 [YJR025C]
   Evidence: PMID 9539135
   KEGG R02665; MetaNetX MNXR94889
   Note: KEGG ID curated (PR #220) | model.S(601,42) curated (PR #222)

7. spontaneous 2-amino-3-carboxymuconate-6-semialdehyde to quinolinate (r_2114)
   2-amino-3-carboxymuconate-6-semialdehyde → H+ + H2O + quinolinate  (cytoplasm)
   Evidence: PMID 18205391
   KEGG R04293; MetaNetX MNXR103396
   Note: model.S(601,849) curated (PR #222)

8. spontaneous kynurenic acid to quinaldic acid (r_2113)
   2 H+ + NADPH + kynurenic acid → H2O + NADP(+) + quinaldic acid  (cytoplasm)
   Evidence: PMID 18205391
   KEGG R03687; MetaNetX MNXR108341
   Note: MetaNetX ID curated (PR #220) | KEGG ID curated (PR #220) | model.S(951,848) curated (PR #222) | model.S(955,848) curated (PR #222) | model.S(610,848) curated (PR #222) | model.S(601,848) curated (PR #222)